One subsystem of Path2Models BMID000000141158, a genome-scale metabolic model of Lactobacillus gasseri (strain ATCC 33323 / DSM 20243): 14 reactions and 20 genes.
The model assigns no subsystems; reactions are grouped by the KEGG pathway of their KEGG reaction, so a group may be only a fragment of its pathway. Arrows are two-way because the pipeline did not curate directions.

1. sn-Glycero-3-phosphoethanolamine glycerophosphohydrolase, EC 3.1.4.2, 3.1.4.46
   H2O + sn-glycero-3-phosphoethanolamine zwitterion <-> H(+) + ethanolamine + sn-glycerol 3-phosphate(2-)  (intracellular)
   Genes: LGAS_RS08690

2. acyl-CoA:sn-glycerol-3-phosphate 1-O-acyltransferase, EC 2.3.1.15
   CoA + 1-acyl-sn-glycerol 3-phosphate <-> acyl-CoA + sn-glycerol 3-phosphate(2-)  (intracellular)
   Genes: plsX or plsY or MetaCyc_GHTY_772_MONOMER

3. acyl-CoA:1-acyl-sn-glycerol-3-phosphate 2-O-acyltransferase, EC 2.3.1.51
   a 1,2-diacylglycerol-3-phosphate + CoA <-> 1-acyl-sn-glycerol 3-phosphate + acyl-CoA  (intracellular)
   Genes: LGAS_RS03930 or MetaCyc_GHTY_57_MONOMER or MetaCyc_GHTY_61_MONOMER or MetaCyc_GHTY_799_MONOMER

4. sn-Glycerol-3-phosphate:NAD+ 2-oxidoreductase, EC 1.1.1.261, 1.1.1.8, 1.1.1.94
   H(+) + NADH(2-) + glycerone phosphate <-> sn-glycerol 3-phosphate(2-) + NAD(+)  (intracellular)
   Genes: LGAS_RS06510

5. sn-Glycerol-3-phosphate:NADP+ 2-oxidoreductase, EC 1.1.1.261, 1.1.1.94
   H(+) + NADPH + glycerone phosphate <-> NADP(+) + sn-glycerol 3-phosphate(2-)  (intracellular)
   Genes: LGAS_RS06510 or MetaCyc_GHTY_1326_MONOMER

6. CTP:sn-glycerol-3-phosphate cytidylyltransferase, EC 2.7.7.39
   H(+) + diphosphate(3-) + CDP-glycerol(2-) <-> H(+) + CTP(3-) + sn-glycerol 3-phosphate(2-)  (intracellular)
   Genes: tagD

7. CTP:phosphatidate cytidyltransferase, EC 2.7.7.41
   H(+) + diphosphate(3-) + a CDP-diacylglycerol <-> H(+) + a 1,2-diacylglycerol-3-phosphate + CTP(3-)  (intracellular)
   Genes: LGAS_RS03965 or MetaCyc_GHTY_806_MONOMER

8. ATP:1,2-diacylglycerol 3-phosphotransferase, EC 2.7.1.107
   H(+) + a 1,2-diacylglycerol-3-phosphate + ADP <-> ATP + 1,2-diacyl-sn-glycerol  (intracellular)
   Genes: MetaCyc_GHTY_1185_MONOMER

9. 1,2-diacyl-sn-glycerol 3-phosphate phosphohydrolase, EC 3.1.3.4, 3.1.3.81
   1,2-diacyl-sn-glycerol + phosphate <-> a 1,2-diacylglycerol-3-phosphate + H2O  (intracellular)
   Genes: MetaCyc_GHTY_458_MONOMER or MetaCyc_GHTY_508_MONOMER or MetaCyc_GHTY_837_MONOMER

10. sn-Glycero-3-phosphocholine glycerophosphohydrolase, EC 3.1.4.2, 3.1.4.46
   H2O + L-alpha-glycerophosphocholine <-> H(+) + sn-glycerol 3-phosphate(2-) + choline  (intracellular)
   Genes: LGAS_RS08690

11. CDP-diacylglycerol:sn-glycerol-3-phosphate 3-phosphatidyltransferase, EC 2.7.8.5
   H(+) + CMP + 3-(3-sn-phosphatidyl)-sn-glycerol 1-phosphate <-> a CDP-diacylglycerol + sn-glycerol 3-phosphate(2-)  (intracellular)
   Genes: pgsA or MetaCyc_GHTY_1339_MONOMER

12. CDP-diacylglycerol:phosphatidylglycerol 3-phosphatidyltransferase, EC 2.7.8.-, 2.7.8.5
   H(+) + CMP + a cardiolipin <-> a CDP-diacylglycerol + sn-glycerol 3-phosphate(2-)  (intracellular)
   Genes: cls or cls

13. R07390, EC 2.7.8.-
   alditol + a cardiolipin <-> 2 sn-glycerol 3-phosphate(2-)  (intracellular)
   Genes: cls or cls

14. Phosphatidylglycerophosphate phosphohydrolase, EC 3.1.3.27
   H2O + 3-(3-sn-phosphatidyl)-sn-glycerol 1-phosphate <-> sn-glycerol 3-phosphate(2-) + phosphate  (intracellular)

Subsystem: Glycerophospholipid metabolism